AGORA2 Escherichia coli P0298942 14: Cholesterol metabolism
Organism: Escherichia coli P0298942 14
4 reactions and 3 genes.

reaction | equation | compartment | EC | gene rule | PMID
Dimethylallyltranstransferase | Dimethylallyl diphosphate + Isopentenyl diphosphate → Geranyl diphosphate + Diphosphate | cytosol | 2.5.1.1 | unknown gene and ECP029894214_RS05905 and unknown gene and ECP029894214_RS20045 | -
Geranyltranstransferase | Geranyl diphosphate + Isopentenyl diphosphate → Farnesyl diphosphate + Diphosphate | cytosol | 2.5.1.10 | unknown gene and ECP029894214_RS20045 and ECP029894214_RS05905 and unknown gene | -
Farnesyltranstransferase | Farnesyl diphosphate + Isopentenyl diphosphate → 2-trans,6-trans,10-trans-geranylgeranyl diphosphate(3-) + Diphosphate | cytosol | 2.5.1.29 | ECP029894214_RS05905 | -
Farnesyltranstransferase (Trans, Trans, Cis-Geranylgeranyl Diphosphate-Generating) | Farnesyl diphosphate + Isopentenyl diphosphate → Diphosphate + trans,trans,cis-Geranylgeranyl diphosphate | cytosol | 2.5.1.- | ECP029894214_RS21285 | -

Genes: ECP029894214_RS05905, ECP029894214_RS20045, ECP029894214_RS21285